A KEGG organism pathway
Organism: Mycobacterium tuberculosis CDC1551 (Prokaryotes > Bacteria > Actinomycetota > Mycobacterium)
Projected from a reference pathway through KEGG orthologs, so not all of it need apply to this organism.

Genes
MT3820: N-acetymuramyl-L-alanine amidase-related protein [K01448; EC 3.5.1.28]
MT4034: N-acetymuramyl-L-alanine amidase-related protein [K01448; EC 3.5.1.28]
htrA (MT1261): heat shock protein HtrA [K04771; EC 3.4.21.107]
ppi-1 (MT0011): peptidyl-prolyl cis-trans isomerase [K03767; EC 5.2.1.8]

This pathway is Cationic antimicrobial peptide (CAMP) resistance - Mycobacterium tuberculosis CDC1551.
KEGG pathway mtc01503
Class: Human Diseases > Drug resistance: antimicrobial
